# Monobactam biosynthesis - Pseudomonas aeruginosa MTB-1
KEGG pathway paem00261
Organism: Pseudomonas aeruginosa MTB-1 (Prokaryotes > Bacteria > other Gammaproteobacteria > Pseudomonas)
Derived from the reference map by orthology, which does not show that the pathway is active here.
Class: Metabolism > Biosynthesis of other secondary metabolites

Monobactams are beta-lactam antibiotics containing a monocyclic beta-lactam nucleus, which is structurally different from penicillin and cephalosporin core structures with another fused ring. This diagram shows biosynthesis of nocardicin A, a naturally occurring monobactam, via the pentapeptide formed by condensation of L-4-hydroxyphenylglycine (L-pHPG), L-arginine and L-serine. Other naturally occurring monobactams are also shown but the biosynthetic pathway is not yet fully characterized. Sulfazecin and other 3-aminomonobactamic acid derivatives are derived from serine or threonine, and tabtoxinine-beta-lactam is a phytotoxin. Aztreonam, a synthetic monobactam originally isolated as SQ 26,180 from Chromobacterium violaceum, is the first clinically used monobactam.

## Reactions
L-4-Hydroxyphenylglycine + L-Arginine + L-Serine => Nocardicin G. 5 ATP + 3 L-4-Hydroxyphenylglycine + L-Arginine + L-Serine + H2O <=> 5 AMP + 5 Diphosphate + Nocardicin G + L-4-Hydroxyphenylglycyl-L-arginine (R10880). Catalysed by MbtH protein: U769_13175.
L-Aspartate => 4-Phospho-L-aspartate. ATP + L-Aspartate <=> ADP + 4-Phospho-L-aspartate (R00480, EC 2.7.2.4). Catalysed by aspartate kinase: U769_21290.
Sulfate => Adenylyl sulfate. ATP + Sulfate <=> Diphosphate + Adenylyl sulfate (R00529, EC 2.7.7.4). Catalysed by bifunctional enzyme CysN/CysC: U769_23900; sulfate adenylyltransferase subunit 2: U769_23905.
Pyruvate + L-Aspartate 4-semialdehyde => (2S,4S)-4-Hydroxy-2,3,4,5-tetrahydrodipicolinate. L-Aspartate 4-semialdehyde + Pyruvate <=> (2S,4S)-4-Hydroxy-2,3,4,5-tetrahydrodipicolinate + H2O (R10147, EC 4.3.3.7). Catalysed by 4-hydroxy-tetrahydrodipicolinate synthase: U769_01115, U769_03885, U769_20765.
(2S,4S)-4-Hydroxy-2,3,4,5-tetrahydrodipicolinate => 2,3,4,5-Tetrahydrodipicolinate. 2,3,4,5-Tetrahydrodipicolinate + NAD+ + H2O <=> (2S,4S)-4-Hydroxy-2,3,4,5-tetrahydrodipicolinate + NADH + H+ (R04198, EC 1.17.1.8). Catalysed by 4-hydroxy-tetrahydrodipicolinate reductase: U769_26135.
(2S,4S)-4-Hydroxy-2,3,4,5-tetrahydrodipicolinate => 2,3,4,5-Tetrahydrodipicolinate. 2,3,4,5-Tetrahydrodipicolinate + NADP+ + H2O <=> (2S,4S)-4-Hydroxy-2,3,4,5-tetrahydrodipicolinate + NADPH + H+ (R04199, EC 1.17.1.8). Catalysed by 4-hydroxy-tetrahydrodipicolinate reductase: U769_26135.

## Other genes on the map
U769_09315: aspartate-semialdehyde dehydrogenase [K00133; EC 1.2.1.11]

## Compounds on the reference map, across all species
S-Adenosyl-L-methionine; Pyruvate; L-Aspartate; Sulfate; L-Arginine; L-Serine; L-Tyrosine; L-Threonine; Adenylyl sulfate; L-Aspartate 4-semialdehyde; Isonocardicin A; 3-(4-Hydroxyphenyl)pyruvate; Nocardicin E; Nocardicin A; 4-Phospho-L-aspartate; (S)-4-Hydroxymandelate; 4-Hydroxyphenylglyoxylate; 2,3,4,5-Tetrahydrodipicolinate; N-Acetyl-L-2-amino-6-oxopimelate; L-4-Hydroxyphenylglycine; SQ 26180; Nocardicin C; Isonocardicin C; Nocardicin G; (2S,4S)-4-Hydroxy-2,3,4,5-tetrahydrodipicolinate; C20911; C20912; C20913; C20914; C20915; C20916; Tabtoxin; Tabtoxinine-beta-lactam; Isotabtoxin; Tabtoxinine-delta-lactam; N1-Acetyl-tabtoxinine-beta-lactam; Sulfazecin; MM 42842; 3alpha-Hydroxy-3-aminoacylmonobactamic acid

## Related pathways
Alanine, aspartate and glutamate metabolism; Glycine, serine and threonine metabolism; Lysine biosynthesis; Phenylalanine, tyrosine and tryptophan biosynthesis
